1235800.0 (lanl/friendlyNets): One carbon pool by folate
Organism: Lachnospiraceae bacterium 10-1
9 reactions and 9 genes.
The model file names no subsystems; reactions are grouped by the subsystem or pathway that their identifiers have in BiGG, VMH, KEGG or MetaCyc, so a group may be only a fragment of its pathway.

- 5-Methyltetrahydrofolate + NADP <=> 5-10-Methylenetetrahydrofolate + NADPH + H+ in the cytosol. 5-methyltetrahydrofolate:NADP+ oxidoreductase (EC 1.5.1.20), encoded by EOS77166.1.
- NADP + 5-10-Methylenetetrahydrofolate <=> 5-10-Methenyltetrahydrofolate + NADPH in the cytosol. 5,10-methylenetetrahydrofolate:NADP+ oxidoreductase (EC 1.5.1.5), encoded by EOS78523.1.
- H2O + 5-10-Methenyltetrahydrofolate <=> H+ + 10-Formyltetrahydrofolate in the cytosol. 5,10-Methenyltetrahydrofolate 5-hydrolase(decyclizing) (EC 3.5.4.9), encoded by EOS78523.1.
- N-Formyl-GAR + 2 H+ + Tetrahydrofolate <=> GAR + H2O + 5-10-Methenyltetrahydrofolate in the cytosol. rxn03005 (EC 2.1.2.2), encoded by EOS76241.1.
- H2O + 5-10-Methenyltetrahydrofolate <=> H+ + 5-Formyltetrahydrofolate in the cytosol. S-Aminomethyldihydrolipoylprotein:(6S)-tetrahydrofolate aminomethyltransferase (ammonia-forming) (EC 2.1.2.10), encoded by EOS74115.1 or EOS77376.1.
- 5-Formyltetrahydrofolate + ATP => ADP + Phosphate + 5-10-Methenyltetrahydrofolate in the cytosol. 5-Formyltetrahydrofolate cyclo-ligase (ADP-forming) (EC 6.3.3.2), encoded by EOS78505.1.
- ATP + Formate + Tetrahydrofolate => ADP + Phosphate + 10-Formyltetrahydrofolate in the cytosol. Formate:tetrahydrofolate ligase (ADP-forming) (EC 6.3.4.3), encoded by EOS78524.1.
- NADP + Tetrahydrofolate <=> NADPH + H+ + Dihydrofolate in the cytosol. 5,6,7,8-Tetrahydrofolate:NADP+ oxidoreductase (EC 1.5.1.3), encoded by EOS76444.1 or EOS77979.1.
- Dihydrofolate + NADP <=> Folate + NADPH + H+ in the cytosol. Dihydrofolate:NADP+ oxidoreductase (EC 1.5.1.3), encoded by EOS76444.1 or EOS77979.1.

Genes: EOS77166.1, EOS78523.1, EOS78505.1, EOS78524.1, EOS76241.1, EOS74115.1, EOS77376.1, EOS76444.1, EOS77979.1